Benzoate degradation in Escherichia coli 2853500
Subsystem of AGORA2 Escherichia coli 2853500, a genome-scale metabolic model of Escherichia coli 2853500, version 2.01. It holds 3 reactions and 2 genes.

reaction | equation | compartment | EC | gene rule | PMID
3-oxoadipyl-CoA thiolase | CoA + 3-Oxoadipyl-CoA => Acetyl-CoA + Succinyl-CoA | cytosol | 2.3.1.174 | - | -
1,2-dihydrodihydroxybenzoate dehydrogenase | cis-1,2-dihydroxycyclohexa-3,5-diene-1-carboxylate + NAD+ => Catechol + CO2 + H+ + NADH | cytosol | 1.3.1.25 | WP_000347652.1 | -
benzoylformate carboxy-lyase | Benzoylformate + H+ <=> Benzaldehyde + CO2 | cytosol | - | EC2853500_RS02705 | -